PWY-8328 in an organism or community that the file does not name
Subsystem of MGYG000316747.gff (ParkinsonLab/ChickenGIT_modeling), a genome-scale metabolic model of an organism or community that the file does not name. It holds 3 reactions.

1. Acetate:CoA ligase (AMP-forming), EC 6.2.1.1
   ATP + CoA + Acetate → H+ + AMP + PPi + Acetyl-CoA  (cytosol)
   KEGG R00235; MetaNetX MNXR95413

2. ATP:acetate adenylyltransferase, EC 6.2.1.1
   ATP + Acetate → PPi + Acetyl adenylate  (cytosol)
   KEGG R00316; MetaNetX MNXR105307

3. acetyl adenylate:CoA acetyltransferase, EC 6.2.1.1
   CoA + Acetyl adenylate → H+ + AMP + Acetyl-CoA  (cytosol)
   KEGG R00236; MetaNetX MNXR105304